One subsystem of Model Exported from COBRA Toolbox (emilpaulitz/PCM), a genome-scale metabolic model of an organism or community that the file does not name: 4 reactions and 4 genes.

reaction | equation | compartment | EC | gene rule | PMID
L-glutamine amidohydrolase | H2O, water + Glutamine + 2.9571 prot_G00408 => Glutamate + Ammonia | chloroplast | 1.4.7.1, 2.6.1.85, 6.3.4.2, 6.3.5.5 | ATAre_6_2G27940 | -
L-glutamine amidohydrolase | H2O, water + Glutamine + 5.08203 prot_G00590 => Glutamate + Ammonia | chloroplast | 1.4.7.1, 2.6.1.85, 6.3.4.2, 6.3.5.5 | ATAre_6_2G39970 | -
L-glutamine amidohydrolase | H2O, water + Glutamine + 5.05549 prot_G01358 => Glutamate + Ammonia | chloroplast | 1.4.7.1, 2.6.1.85, 6.3.4.2, 6.3.5.5 | ATAre_6_5G13010 | -
L-glutamine amidohydrolase | H2O, water + Glutamine + 6.92521 prot_G01395 => Glutamate + Ammonia | chloroplast | 1.4.7.1, 2.6.1.85, 6.3.4.2, 6.3.5.5 | ATAre_6_5G51700 | -

Subsystem: MetaCyc:L-glutamine degradation I